One subsystem of LPlantarum (Anna-cell/mimeco), a genome-scale metabolic model of an organism or community that the file does not name: 5 reactions and 3 genes.

- H2O + D-Glutamine => NH3 + D-Glutamate in the cytosol. D-Glutamine amidohydrolase (EC 3.5.1.38, 3.5.1.2), encoded by WP_003642715.1 and WP_022638052.1. KEGG R01579; MetaNetX MNXR107063.
- ATP + NH3 + Undecaprenyl-diphospho-N-acetylmuramoyl-(N-acetylglucosamine)-L-alanyl-D-glutamyl-L-lysyl-D-alanyl-D-alanine => Phosphate + H+ + ADP + Undecaprenyl-diphospho-N-acetylmuramoyl-(N-acetylglucosamine)-L-alanyl-D-glutaminyl-L-lysyl-D-alanyl-D-alanine in the cytosol. glutamine synthetase, putative (EC 6.3.1.2), encoded by WP_003640333.1.
- ATP + NH3 + Undecaprenyl-diphospho-N-acetylmuramoyl--N-acetylglucosamine-L-ala-D-glu-meso-2-6-diaminopimeloyl-D-ala-D-ala => Phosphate + H+ + ADP + Undecaprenyl-diphospho-N-acetylmuramoyl-(N-acetylglucosamine)-L-alanyl-D-glutaminyl-meso-2,6-diaminopimeloyl-D-alanyl-D-alanine in the cytosol. glutamine synthetase, putative (EC 6.3.1.2), encoded by WP_003640333.1.
- ATP + NH3 + L-Glutamate => Phosphate + H+ + ADP + L-Glutamine in the cytosol. L-Glutamate:ammonia ligase (ADP-forming) (EC 6.3.1.2), encoded by WP_003640333.1. KEGG R00253; MetaNetX MNXR100024.
- H2O + L-Glutamine => NH3 + L-Glutamate in the cytosol. L-Glutamine amidohydrolase (EC 3.5.1.38, 3.5.1.2), encoded by WP_003642715.1 and WP_022638052.1. KEGG R00256; MetaNetX MNXR100030.

Genes: WP_003640333.1, WP_003642715.1, WP_022638052.1

Subsystem: ammonia assimilation cycle III